2702.269 (emmamglass/Gardnerella_Pangenome): Starch and sucrose metabolism
Organism: Gardnerella vaginalis
15 reactions and 22 genes.
The model file names no subsystems; reactions are grouped by the subsystem or pathway that their identifiers have in BiGG, VMH, KEGG or MetaCyc, so a group may be only a fragment of its pathway.
Identifiers like aarg:Aargi30884_05980 are KEGG genes, often of other species, which seem to stand in for this genome's matching genes.

- beta-D-Glucose 1-phosphate <=> beta-D-Glucose 6-phosphate in the cytosol. beta-D-Glucose 1-phosphate 1,6-phosphomutase (EC 5.4.2.6), encoded by aarg:Aargi30884_05980 or mbu:Mbur_1556 or gvg:HMPREF0421_21248.
- H2O + Sucrose <=> FRUCTOSE + ALPHA-D-GLUCOSE in the cytosol. R06088 (EC 3.2.1.20, 3.2.1.26, 3.2.1.48), encoded by bfr:BF1397 or aft:BBF96_01660 or ane:AN27039_2097.
- H2O + Maltose <=> 2 ALPHA-D-GLUCOSE in the cytosol. maltose glucohydrolase (EC 3.2.1.20), encoded by bfr:BF1397 or aft:BBF96_01660 or ane:AN27039_2097.
- Brachiose + H2O <=> beta-D-Glucose + ALPHA-D-GLUCOSE in the cytosol. Isomaltose 6-alpha-D-glucanohydrolase (EC 3.2.1.10), encoded by gvg:HMPREF0421_20204.
- CELB + H2O <=> 2 beta-D-Glucose in the cytosol. Cellobiose Glucohydrolase (EC 3.2.1.21), encoded by now:GBF35_11770 or noa:BKM31_32915.
- beta-D-Glucose 1-phosphate + ALPHA-D-GLUCOSE => Phosphate + Maltose in the cytosol. Maltose:phosphate 1-beta-D-glucosyltransferase (EC 2.4.1.8), encoded by cale:FDN13_04460.
- Maltose <=> TRHL in the cytosol. Maltose alpha-D-glucosylmutase (EC 5.4.99.16), encoded by gvg:HMPREF0421_20243.
- H2O + Starch <=> TRHL in the cytosol. R09995, encoded by gvg:HMPREF0421_20568.
- Maltose <=> D-Glucose + Amylose in the cytosol. Glycoside Hydrolase Family 77 Protein, Located In Cytosol (EC 2.4.1.25), encoded by thf:MA03_05655 or gvg:HMPREF0421_20237 or gvg:HMPREF0421_21288.
- D-Glucoside + H2O <=> ROH + D-Glucose in the cytosol. D-Glucoside glucohydrolase (EC 3.2.1.21), encoded by now:GBF35_11770 or noa:BKM31_32915.
- Amylose + Glucose-1-phosphate <=> Phosphate + Starch in the cytosol. 1,4-alpha-D-Glucan:orthophosphate alpha-D-glucosyltransferase (EC 2.4.1.1), encoded by gvg:HMPREF0421_20239 or gvg:HMPREF0421_21227 or gvg:HMPREF0421_20150 or thf:MA03_05655 or gvg:HMPREF0421_20237 or gvg:HMPREF0421_21288.
- ATP + FRUCTOSE <=> ADP + H+ + 6-O-phosphonato-beta-D-fructofuranose in the cytosol. Hexokinase (EC 2.7.1.1, 2.7.1.4), encoded by gvh:HMPREF9231_0350.
- H2O => beta-D-Glucose in the cytosol. 1,4-alpha-D-glucan glucohydrolase (EC 3.2.1.21, 3.2.1.3), encoded by now:GBF35_11770 or noa:BKM31_32915.
- Cyclomaltodextrin + H2O <=> Maltodextrin in the cytosol. Cyclomaltodextrin dextrin-hydrolase (decyclizing) (EC 3.2.1.54), encoded by gvg:HMPREF0421_20921 or gvg:HMPREF0421_20224.
- H2O => beta-D-Xylose in the cytosol. D-xylose xylohydrolase (EC 3.2.1.37), encoded by hol:HORIV_58920.